Pathway: Peptidoglycan biosynthesis - Helicobacter pylori Puno135
KEGG pathway heu00550
Organism: Helicobacter pylori Puno135 (Prokaryotes > Bacteria > Campylobacterota > Helicobacter)
Derived from the reference map by orthology, which does not show that the pathway is active here.
Class: Metabolism > Glycan biosynthesis and metabolism

Peptidoglycan is a macromolecule made of long aminosugar strands cross-linked by short peptides. It forms the cell wall in bacteria surrounding the cytoplasmic membrane. The glycan strands are typically comprised of repeating N-acetylglucosamine (GlcNAc) and N-acetylmuramic acid (MurNAc) disaccharides. Each MurNAc is linked to a peptide of three to five amino acid residues. Disaccharide subunits are first assembled on the cytoplasmic side of the bacterial membrane on a polyisoprenoid anchor (lipid I and II). Polymerization of disaccharide subunits by transglycosylases and cross-linking of glycan strands by transpeptidases occur on the other side of the membrane. Bacterial cell wall biosynthesis inhibitors form a major class of antibiotics.

[Reactions]
* UDP-N-acetyl-alpha-D-glucosamine => UDP-N-acetyl-3-(1-carboxyvinyl)-D-glucosamine. Phosphoenolpyruvate + UDP-N-acetyl-alpha-D-glucosamine <=> UDP-N-acetyl-3-(1-carboxyvinyl)-D-glucosamine + Orthophosphate (R00660, EC 2.5.1.7). Catalysed by UDP-N-acetylglucosamine 1-carboxyvinyltransferase: HPPN135_03200.
* UDP-N-acetyl-3-(1-carboxyvinyl)-D-glucosamine => UDP-N-acetylmuramate. UDP-N-acetylmuramate + NAD+ <=> UDP-N-acetyl-3-(1-carboxyvinyl)-D-glucosamine + NADH + H+ (R03191, EC 1.3.1.98). Catalysed by UDP-N-acetylmuramate dehydrogenase: murB (HPPN135_07165).
* UDP-N-acetylmuramate => UDP-N-acetylmuramoyl-L-alanine. ATP + UDP-N-acetylmuramate + L-Alanine <=> ADP + Orthophosphate + UDP-N-acetylmuramoyl-L-alanine (R03193, EC 6.3.2.8). Catalysed by UDP-N-acetylmuramate--alanine ligase: murC (HPPN135_03085).
* UDP-N-acetylmuramoyl-L-alanine => UDP-N-acetylmuramoyl-L-alanyl-D-glutamate. ATP + UDP-N-acetylmuramoyl-L-alanine + D-Glutamate <=> ADP + Orthophosphate + UDP-N-acetylmuramoyl-L-alanyl-D-glutamate (R02783, EC 6.3.2.9). Catalysed by UDP-N-acetylmuramoylalanine--D-glutamate ligase: murD (HPPN135_02425).
* UDP-N-acetylmuramoyl-L-alanyl-gamma-D-glutamyl-L-lysine + D-Alanyl-D-alanine => UDPMurNAc(oyl-L-Ala-D-gamma-Glu-L-Lys-D-Ala-D-Ala). ATP + UDP-N-acetylmuramoyl-L-alanyl-gamma-D-glutamyl-L-lysine + D-Alanyl-D-alanine <=> ADP + Orthophosphate + UDPMurNAc(oyl-L-Ala-D-gamma-Glu-L-Lys-D-Ala-D-Ala) (R04573, EC 6.3.2.10). Catalysed by UDP-N-acetylmuramoyl-tripeptide--D-alanyl-D-alanine ligase: HPPN135_03645.
* UDPMurNAc(oyl-L-Ala-D-gamma-Glu-L-Lys-D-Ala-D-Ala) + di-trans,poly-cis-Undecaprenyl phosphate => MurAc(oyl-L-Ala-D-gamma-Glu-L-Lys-D-Ala-D-Ala)-diphospho-undecaprenol. UDPMurNAc(oyl-L-Ala-D-gamma-Glu-L-Lys-D-Ala-D-Ala) + di-trans,poly-cis-Undecaprenyl phosphate <=> UMP + MurAc(oyl-L-Ala-D-gamma-Glu-L-Lys-D-Ala-D-Ala)-diphospho-undecaprenol (R05629, EC 2.7.8.13). Catalysed by phospho-N-acetylmuramoyl-pentapeptide-transferase: mraY (HPPN135_02420).
* MurAc(oyl-L-Ala-D-gamma-Glu-L-Lys-D-Ala-D-Ala)-diphospho-undecaprenol => Undecaprenyl-diphospho-N-acetylmuramoyl-(N-acetylglucosamine)-L-alanyl-gamma-D-glutamyl-L-lysyl-D-alanyl-D-alanine. MurAc(oyl-L-Ala-D-gamma-Glu-L-Lys-D-Ala-D-Ala)-diphospho-undecaprenol + UDP-N-acetyl-alpha-D-glucosamine <=> Undecaprenyl-diphospho-N-acetylmuramoyl-(N-acetylglucosamine)-L-alanyl-gamma-D-glutamyl-L-lysyl-D-alanyl-D-alanine + UDP (R05662, EC 2.4.1.227). Catalysed by UDP-N-acetylglucosamine--N-acetylmuramyl-(pentapeptide) pyrophosphoryl-undecaprenol N-acetylglucosamine transferase: murG (HPPN135_05910).
* UDP-N-acetylmuramoyl-L-alanyl-D-glutamate => UDP-N-acetylmuramoyl-L-alanyl-gamma-D-glutamyl-meso-2,6-diaminopimelate. ATP + UDP-N-acetylmuramoyl-L-alanyl-D-glutamate + meso-2,6-Diaminoheptanedioate <=> ADP + Orthophosphate + UDP-N-acetylmuramoyl-L-alanyl-gamma-D-glutamyl-meso-2,6-diaminopimelate (R02788, EC 6.3.2.13). Catalysed by UDP-N-acetylmuramoyl-L-alanyl-D-glutamate--2,6-diaminopimelate ligase: murE (HPPN135_07565).
* UDP-N-acetylmuramoyl-L-alanyl-gamma-D-glutamyl-meso-2,6-diaminopimelate + D-Alanyl-D-alanine => UDP-N-acetylmuramoyl-L-alanyl-D-glutamyl-6-carboxy-L-lysyl-D-alanyl-D-alanine. ATP + UDP-N-acetylmuramoyl-L-alanyl-gamma-D-glutamyl-meso-2,6-diaminopimelate + D-Alanyl-D-alanine <=> ADP + Orthophosphate + UDP-N-acetylmuramoyl-L-alanyl-D-glutamyl-6-carboxy-L-lysyl-D-alanyl-D-alanine (R04617, EC 6.3.2.10). Catalysed by UDP-N-acetylmuramoyl-tripeptide--D-alanyl-D-alanine ligase: HPPN135_03645.
* UDP-N-acetylmuramoyl-L-alanyl-D-glutamyl-6-carboxy-L-lysyl-D-alanyl-D-alanine + di-trans,poly-cis-Undecaprenyl phosphate => Undecaprenyl-diphospho-N-acetylmuramoyl-L-alanyl-D-glutamyl-meso-2,6-diaminopimeloyl-D-alanyl-D-alanine. UDP-N-acetylmuramoyl-L-alanyl-D-glutamyl-6-carboxy-L-lysyl-D-alanyl-D-alanine + di-trans,poly-cis-Undecaprenyl phosphate <=> UMP + Undecaprenyl-diphospho-N-acetylmuramoyl-L-alanyl-D-glutamyl-meso-2,6-diaminopimeloyl-D-alanyl-D-alanine (R05630, EC 2.7.8.13). Catalysed by phospho-N-acetylmuramoyl-pentapeptide-transferase: mraY.
* Undecaprenyl-diphospho-N-acetylmuramoyl-L-alanyl-D-glutamyl-meso-2,6-diaminopimeloyl-D-alanyl-D-alanine => Undecaprenyl-diphospho-N-acetylmuramoyl-(N-acetylglucosamine)-L-alanyl-D-glutamyl-meso-2,6-diaminopimeloyl-D-alanyl-D-alanine. Undecaprenyl-diphospho-N-acetylmuramoyl-L-alanyl-D-glutamyl-meso-2,6-diaminopimeloyl-D-alanyl-D-alanine + UDP-N-acetyl-alpha-D-glucosamine <=> Undecaprenyl-diphospho-N-acetylmuramoyl-(N-acetylglucosamine)-L-alanyl-D-glutamyl-meso-2,6-diaminopimeloyl-D-alanyl-D-alanine + UDP (R05032, EC 2.4.1.227). Catalysed by UDP-N-acetylglucosamine--N-acetylmuramyl-(pentapeptide) pyrophosphoryl-undecaprenol N-acetylglucosamine transferase: murG.
* UDP-N-acetyl-3-(1-carboxyvinyl)-D-glucosamine => UDP-N-acetylmuramate. UDP-N-acetylmuramate + NADP+ <=> UDP-N-acetyl-3-(1-carboxyvinyl)-D-glucosamine + NADPH + H+ (R03192, EC 1.3.1.98). Catalysed by UDP-N-acetylmuramate dehydrogenase: murB.
* D-Alanine <=> D-Alanyl-D-alanine. ATP + 2 D-Alanine <=> ADP + Orthophosphate + D-Alanyl-D-alanine (R01150, EC 6.3.2.4). Catalysed by D-alanine-D-alanine ligase: ddl (HPPN135_03635).
* trans,trans-Farnesyl diphosphate => di-trans,poly-cis-Undecaprenyl diphosphate. trans,trans-Farnesyl diphosphate + 8 Isopentenyl diphosphate <=> di-trans,poly-cis-Undecaprenyl diphosphate + 8 Diphosphate (R06447, EC 2.5.1.31). Catalysed by undecaprenyl diphosphate synthase: HPPN135_06255.

[Other genes on the map]
* HPPN135_02955: penicillin-binding protein 1A [K05366; EC 2.4.99.28, 3.4.16.4]
* HPPN135_07995: cell division protein FtsW [K03588; EC 2.4.99.28]
* Rod shape-determining protein RodA (HPPN135_03660): putative membrane protein [K05837; EC 2.4.99.28]
* HPPN135_08020: penicillin-binding protein 2 [K05515; EC 3.4.16.4]
* HPPN135_07975: cell division protein [K03587; EC 3.4.16.4]

[Compounds on the reference map, across all species]
UDP-N-acetyl-alpha-D-glucosamine; D-Alanine; trans,trans-Farnesyl diphosphate; UDP-N-acetylmuramoyl-L-alanyl-D-glutamate; D-Alanyl-D-alanine; UDP-N-acetylmuramate; UDP-N-acetylmuramoyl-L-alanine; di-trans,poly-cis-Undecaprenyl diphosphate; UDP-N-acetyl-3-(1-carboxyvinyl)-D-glucosamine; UDPMurNAc(oyl-L-Ala-D-gamma-Glu-L-Lys-D-Ala-D-Ala); MurAc(oyl-L-Ala-D-gamma-Glu-L-Lys-D-Ala-D-Ala)-diphospho-undecaprenol; UDP-N-acetylmuramoyl-L-alanyl-gamma-D-glutamyl-meso-2,6-diaminopimelate; UDP-N-acetylmuramoyl-L-alanyl-D-glutamyl-6-carboxy-L-lysyl-D-alanyl-D-alanine; UDP-N-acetylmuramoyl-L-alanyl-gamma-D-glutamyl-L-lysine; Undecaprenyl-diphospho-N-acetylmuramoyl-(N-acetylglucosamine)-L-alanyl-gamma-D-glutamyl-L-lysyl-D-alanyl-D-alanine; Undecaprenyl-diphospho-N-acetylmuramoyl-(N-acetylglucosamine)-L-alanyl-D-isoglutaminyl-L-lysyl-D-alanyl-D-alanine; Undecaprenyl-diphospho-N-acetylmuramoyl-(N-acetylglucosamine)-L-alanyl-D-isoglutaminyl-L-lysyl-(glycyl)5-D-alanyl-D-alanine; Crosslinked peptidoglycan; Undecaprenyl-diphospho-N-acetylmuramoyl-L-alanyl-D-glutamyl-meso-2,6-diaminopimeloyl-D-alanyl-D-alanine; Undecaprenyl-diphospho-N-acetylmuramoyl-(N-acetylglucosamine)-L-alanyl-D-glutamyl-meso-2,6-diaminopimeloyl-D-alanyl-D-alanine; Undecaprenyl-diphospho-N-acetylmuramoyl-(N-acetylglucosamine)-L-alanyl-D-isoglutaminyl-L-lysyl-(glycyl)-D-alanyl-D-alanine; Undecaprenyl-diphospho-N-acetylmuramoyl-(N-acetylglucosamine)-L-alanyl-D-isoglutaminyl-L-lysyl-(glycyl)3-D-alanyl-D-alanine; Undecaprenyl-diphospho-N-acetylmuramoyl-(N-acetylglucosamine)-L-alanyl-gamma-D-glutamyl-L-lysyl-(L-alanyl-L-alanyl)-D-alanyl-D-alanine; Undecaprenyl-diphospho-N-acetylmuramoyl-(N-acetylglucosamine)-L-alanyl-gamma-D-glutamyl-L-lysyl-(L-alanyl)-D-alanyl-D-alanine; di-trans,poly-cis-Undecaprenyl phosphate; di-trans,poly-cis-Undecaprenol; UDP-N-acetyl-alpha-D-muramoyl-L-alanyl-L-glutamate

[Related pathways]
* D-Amino acid metabolism; Amino sugar and nucleotide sugar metabolism; Terpenoid backbone biosynthesis
